# Nitrogen cycle - Bordetella parapertussis Bpp5
KEGG pathway bpar01310
Organism: Bordetella parapertussis Bpp5 (Prokaryotes > Bacteria > Betaproteobacteria > Bordetella)
Derived from the reference map by orthology, which does not show that the pathway is active here.
Only part of this genome's gene assignments is listed here.
Class: Pathway map

[Dissimilatory nitrate reduction, nitrate => ammonia (module M00530, partly present)]
(1) Nitrate => Nitrite. Nitrite + Acceptor + H2O <=> Nitrate + Reduced acceptor (R00798, EC 1.7.99.-). Catalysed by nitrate reductase (cytochrome): napA (BN117_2576); nitrate reductase (cytochrome), electron transfer subunit: napB (BN117_2577). Alternatively: 2 Ferrocytochrome + Nitrate <=> 2 Ferricytochrome + Nitrite + H2O (R03071, EC 1.9.6.1). Catalysed by nitrate reductase (cytochrome): napA.
(2) Nitrite => Ammonia. Reaction R00787 or R05712.
